iCHOv1 (SBRG/bigg_models_data): TRANSPORT, EXTRACELLULAR (part 9 of 9)
Organism: an organism or community that the file does not name
1433 reactions and 226 genes.

1202. xenobiotic transport
   Coumarin; 2H-1-Benzopyran-2-one [extracellular space] <=> Coumarin; 2H-1-Benzopyran-2-one [cytosol]

1203. crmp hs transport
   ceramide 1-phosphate(2-) [cytosol] <=> ceramide 1-phosphate(2-) [extracellular space]

1204. cortisol transport
   cortisol [extracellular space] <=> cortisol [cytosol]

1205. corticosterone transport
   corticosterone [extracellular space] <=> corticosterone [cytosol]

1206. chondroitin sulfate A transport, golgi to extracellular
   chondroitin sulfate A (GalNAc4S-GlcA) proteoglycan [Golgi apparatus] => chondroitin sulfate A (GalNAc4S-GlcA) proteoglycan [extracellular space]

1207. chondroitin sulfate B transport, golgi to extracellular
   chondroitin sulfate B / dermatan sulfate (IdoA2S-GalNAc4S) proteoglycan [Golgi apparatus] => chondroitin sulfate B / dermatan sulfate (IdoA2S-GalNAc4S) proteoglycan [extracellular space]

1208. chondroitin sulfate C transport, golgi to extracellular
   chondroitin sulfate C (GalNAc6S-GlcA) proteoglycan [Golgi apparatus] => chondroitin sulfate C (GalNAc6S-GlcA) proteoglycan [extracellular space]

1209. chondroitin sulfate D transport, golgi to extracellular
   chondroitin sulfate D (GlcNAc6S-GlcA2S) proteoglycan [Golgi apparatus] => chondroitin sulfate D (GlcNAc6S-GlcA2S) proteoglycan [extracellular space]

1210. chondroitin sulfate E transport, golgi to extracellular
   chondroitin sulfate E (GalNAc4,6diS-GlcA) proteoglycan [Golgi apparatus] => chondroitin sulfate E (GalNAc4,6diS-GlcA) proteoglycan [extracellular space]

1211. Cyanide transport via diffusion (extracellular to cytosol)
   hydrogen cyanide [extracellular space] <=> hydrogen cyanide [cytosol]

1212. D-3-amino-isobutyrate transport
   D-3-Amino-isobutanoate [cytosol] => D-3-Amino-isobutanoate [extracellular space]

1213. deoxyadenosine transport via diffusion
   2-deoxyadenosine [extracellular space] <=> 2-deoxyadenosine [cytosol]

1214. diacylglycerol transport
   diglyceride [extracellular space] <=> diglyceride [cytosol]

1215. fatty acid transport via diffusion
   docosa-4,7,10,13,16-pentaenoic acid [extracellular space] <=> docosa-4,7,10,13,16-pentaenoic acid [cytosol]

1216. deoxycytidine transport via diffusion
   2'-deoxycytidine [extracellular space] <=> 2'-deoxycytidine [cytosol]

1217. deoyguanosine transport via diffusion
   Deoxyguanosine [extracellular space] <=> Deoxyguanosine [cytosol]

1218. digalsgalside hs transport
   Digalactosylceramidesulfate [cytosol] <=> Digalactosylceramidesulfate [extracellular space]

1219. deoxyinosine transport via diffusion
   Deoxyinosine [extracellular space] <=> Deoxyinosine [cytosol]

1220. xenobiotic transport
   demethylated antipyrine [extracellular space] <=> demethylated antipyrine [cytosol]

1221. 2,6 dimethylheptanoyl carnitine transport
   2,6 dimethylheptanoyl carnitine [cytosol] <=> 2,6 dimethylheptanoyl carnitine [extracellular space]

1222. Dopamine 3-0-sulfate transport (diffusion)
   dopamine 3-O-sulfate [cytosol] => dopamine 3-O-sulfate [extracellular space]

1223. deoxyribose transport via diffusion
   2-deoxy-D-ribose [extracellular space] <=> 2-deoxy-D-ribose [cytosol]

1224. deoxyuridine transport via diffusion
   Deoxyuridine [extracellular space] <=> Deoxyuridine [cytosol]

1225. xenobiotic transport
   aflatoxin B1 exo-8,9-epoxide [extracellular space] <=> aflatoxin B1 exo-8,9-epoxide [cytosol]

1226. xenobiotic transport
   hydroxylated ebastine [extracellular space] <=> hydroxylated ebastine [cytosol]

1227. xenobiotic transport
   Ebastine c [extracellular space] <=> Ebastine c [cytosol]

1228. fatty acid transport via diffusion
   eicosatetranoic acid [extracellular space] <=> eicosatetranoic acid [cytosol]

1229. estradiol transport
   Estradiol c [extracellular space] <=> Estradiol c [cytosol]

1230. ethanol reversible transport
   ethanol [extracellular space] <=> ethanol [cytosol]

1231. iron (II) transport
   Fe2+ [extracellular space] => Fe2+ [cytosol]

1232. FMNALKPle
   H2O + FMN => phosphate + Riboflavin  (extracellular space)

1233. Postulated transport reaction
   Riboflavin [extracellular space] <=> Riboflavin [cytosol]

1234. riboflavin transport (ATP dependent)
   H2O [cytosol] + ATP(4-) [cytosol] + Riboflavin [extracellular space] => H+ [cytosol] + ADP(3-) [cytosol] + phosphate [cytosol] + Riboflavin [cytosol]

1235. blood group intracellular transport
   III3Fuc-nLc6Cer [extracellular space] <=> III3Fuc-nLc6Cer [cytosol]

1236. blood group intracellular transport
   Lea glycolipid [extracellular space] <=> Lea glycolipid [cytosol]

1237. blood group intracellular transport
   (Gal)2 (GalNAc)1 (Glc)1 (GlcNAc)1 (LFuc)2 (Cer)1 [extracellular space] <=> (Gal)2 (GalNAc)1 (Glc)1 (GlcNAc)1 (LFuc)2 (Cer)1 [cytosol]

1238. blood group intracellular transport
   IV3-a-NeuAc,III3-a-Fuc-nLc4Cer [extracellular space] <=> IV3-a-NeuAc,III3-a-Fuc-nLc4Cer [cytosol]

1239. blood group intracellular transport
   IV3-a-Neu5Ac,III4-a-Fuc-Lc4Cer [extracellular space] <=> IV3-a-Neu5Ac,III4-a-Fuc-Lc4Cer [cytosol]

1240. blood group intracellular transport
   Ley glycolipid [extracellular space] <=> Ley glycolipid [cytosol]

1241. blood group intracellular transport
   V3Fuc,III3Fuc-nLc6Cer [extracellular space] <=> V3Fuc,III3Fuc-nLc6Cer [cytosol]

1242. blood group intracellular transport
   (Gal)4 (Glc)1 (GlcNAc)3 (LFuc)3 (Cer)1 [extracellular space] <=> (Gal)4 (Glc)1 (GlcNAc)3 (LFuc)3 (Cer)1 [cytosol]

1243. blood group intracellular transport
   (Gal)3 (Glc)1 (GlcNAc)2 (LFuc)3 (Cer)1 [extracellular space] <=> (Gal)3 (Glc)1 (GlcNAc)2 (LFuc)3 (Cer)1 [cytosol]

1244. blood group intracellular transport
   Leb glycolipid [extracellular space] <=> Leb glycolipid [cytosol]

1245. blood group intracellular transport
   Lacto-N-fucopentaosyl III ceramide [extracellular space] <=> Lacto-N-fucopentaosyl III ceramide [cytosol]

1246. blood group intracellular transport
   (Gal)3 (Glc)1 (GlcNAc)1 (LFuc)2 (Cer)1 [extracellular space] <=> (Gal)3 (Glc)1 (GlcNAc)1 (LFuc)2 (Cer)1 [cytosol]

1247. fucgalgbside hs transport
   fucosyl galactosylgloboside [cytosol] <=> fucosyl galactosylgloboside [extracellular space]

1248. galacglcgalgbside hs transport
   Gal-GlcNAc-Gal globoside [cytosol] <=> Gal-GlcNAc-Gal globoside [extracellular space]

1249. blood group intracellular transport
   (Gal)3 (Glc)1 (GlcNAc)1 (LFuc)1 (Cer)1 [extracellular space] <=> (Gal)3 (Glc)1 (GlcNAc)1 (LFuc)1 (Cer)1 [cytosol]

1250. blood group intracellular transport
   (Gal)4 (Glc)1 (GlcNAc)2 (LFuc)1 (Cer)1 [extracellular space] <=> (Gal)4 (Glc)1 (GlcNAc)2 (LFuc)1 (Cer)1 [cytosol]

1251. blood group intracellular transport
   (Gal)6 (Glc)1 (GlcNAc)3 (LFuc)2 (Cer)1 [extracellular space] <=> (Gal)6 (Glc)1 (GlcNAc)3 (LFuc)2 (Cer)1 [cytosol]

1252. galgalgalthcrm hs transport
   Gal-Gal-Gal-Gal-Gal-Glc-Cer [cytosol] <=> Gal-Gal-Gal-Gal-Gal-Glc-Cer [extracellular space]

1253. globoside transport
   globoside [cytosol] <=> globoside [extracellular space]

1254. gd1b2 hs transport
   GD1beta [cytosol] <=> GD1beta [extracellular space]

1255. gd1c hs transport
   GD1c [cytosol] <=> GD1c [extracellular space]

1256. glucose transport via membrane vesicle
   D-glucose [endoplasmic reticulum] => D-glucose [extracellular space]

1257. L-glycerate export
   (S)-Glycerate [cytosol] => (S)-Glycerate [extracellular space]

1258. gp1calpha hs transport
   GP1c alpha [cytosol] <=> GP1c alpha [extracellular space]

1259. gp1c hs transport
   GP1c [cytosol] <=> GP1c [extracellular space]

1260. gq1balpha hs transport
   GQ1balpha [cytosol] <=> GQ1balpha [extracellular space]

1261. gq1b hs transport
   GQ1b [cytosol] <=> GQ1b [extracellular space]

1262. gt1a hs transport
   GT1a [cytosol] <=> GT1a [extracellular space]

1263. hydrogen peroxide transport via diffusion
   Hydrogen peroxide [extracellular space] <=> Hydrogen peroxide [cytosol]

1264. xenobiotic transport
   Umbelliferone; 7-Hydroxy-2H-1-Benzopyran-2-one [extracellular space] <=> Umbelliferone; 7-Hydroxy-2H-1-Benzopyran-2-one [cytosol]

1265. hydroxylated estrogen derivative transport
   4,17 dihydroxy estradiol [cytosol] <=> 4,17 dihydroxy estradiol [extracellular space]

1266. fatty acid transport via diffusion
   Cerotate;hexacosanoate (n-C26:0) [extracellular space] <=> Cerotate;hexacosanoate (n-C26:0) [cytosol]

1267. hydroxyphenylacetate transport via diffusion
   4-hydroxyphenylacetate [cytosol] <=> 4-hydroxyphenylacetate [extracellular space]

1268. fatty acid transport via diffusion
   margarate [extracellular space] <=> margarate [cytosol]

1269. heparan sulfate transport, golgi to extracellular
   heparan sulfate proteoglycan [Golgi apparatus] => heparan sulfate proteoglycan [extracellular space]

1270. xenobiotic transport
   6 alpha hydroxy taxol/ 6 alpha hydroxy paclitaxel [extracellular space] <=> 6 alpha hydroxy taxol/ 6 alpha hydroxy paclitaxel [cytosol]

1271. L-iduronate transport, extracellular
   L-iduronate [extracellular space] <=> L-iduronate [cytosol]

1272. keratan sulfate II (core2) transport, golgi to extracellular
   keratan sulfate II (core 2-linked) [Golgi apparatus] => keratan sulfate II (core 2-linked) [extracellular space]

1273. keratan sulfate II (core4) transport, golgi to extracellular
   keratan sulfate II (core 4-linked) [Golgi apparatus] => keratan sulfate II (core 4-linked) [extracellular space]

1274. keratan sulfate I transport, golgi to extracellular
   keratan sulfate I [Golgi apparatus] => keratan sulfate I [extracellular space]

1275. lactose transport from Golgi to extracellular (via vesicle)
   Lactose [Golgi apparatus] => Lactose [extracellular space]

1276. leukotriene A4 transport
   leukotriene A4(1-) [extracellular space] <=> leukotriene A4(1-) [cytosol]

1277. leukotriene D4 transport
   leukotriene D4(1-) [extracellular space] <=> leukotriene D4(1-) [cytosol]

1278. leukotriene E4 transport
   leukotriene E4(1-) [extracellular space] <=> leukotriene E4(1-) [cytosol]

1279. xenobiotic transport
   limonene [extracellular space] <=> limonene [cytosol]

1280. fatty acid transport via diffusion
   linoelaidic acid (all trans C18:2) [extracellular space] <=> linoelaidic acid (all trans C18:2) [cytosol]

1281. lysophosphatidylcholine transport
   lysophosphatidylcholine [extracellular space] <=> lysophosphatidylcholine [cytosol]

1282. monoacylglycerol 2 transport
   monoacylglycerol 2 [extracellular space] <=> monoacylglycerol 2 [cytosol]

1283. Transport of L-malate
   (S)-malate(2-) [extracellular space] <=> (S)-malate(2-) [cytosol]

1284. Methanol diffusion
   methanol [extracellular space] <=> methanol [cytosol]

1285. metanephrine secretion via secretory vesicle (ATP driven)
   H2O [cytosol] + ATP(4-) [cytosol] + Metanephrine [cytosol] => H+ [cytosol] + ADP(3-) [cytosol] + phosphate [cytosol] + Metanephrine [extracellular space]

1286. 3-mercaptolactate-cysteine disulfide transport, extracellular
   3-mercaptolactate-cysteine disulfide [cytosol] => 3-mercaptolactate-cysteine disulfide [extracellular space]

1287. Methylglyoxal transport (cytosol to extracellular)
   methylglyoxal [cytosol] => methylglyoxal [extracellular space]

1288. n2m2nmasn transport, Golgi to extracellular
   N-Acetyl-beta-D-glucosaminyl-1,2-alpha-D-mannosyl-1,3-(N-acetyl-beta-D-glucosaminyl-1,2-alpha-D-mannosyl-1,6)-(N-acetyl-beta-D-glucosaminyl-1,4)-beta-D-mannosyl-1,4-N-acetyl-beta-D-glucosaminyl-R [Golgi apparatus] => N-Acetyl-beta-D-glucosaminyl-1,2-alpha-D-mannosyl-1,3-(N-acetyl-beta-D-glucosaminyl-1,2-alpha-D-mannosyl-1,6)-(N-acetyl-beta-D-glucosaminyl-1,4)-beta-D-mannosyl-1,4-N-acetyl-beta-D-glucosaminyl-R [extracellular space]

1289. xenobiotic transport
   Nifedipine c [extracellular space] <=> Nifedipine c [cytosol]

1290. NODe
   Nitric oxide [cytosol] <=> Nitric oxide [extracellular space]

1291. xenobiotic transport
   naphthalene [extracellular space] <=> naphthalene [cytosol]

1292. norepinephrine sulfate transport (diffusion)
   Sulfate derivative of norepinephrine [cytosol] => Sulfate derivative of norepinephrine [extracellular space]

1293. superoxide anion transport via diffusion (extracellular)
   superoxide [cytosol] <=> superoxide [extracellular space]

1294. o2 transport (diffusion)
   O2 [extracellular space] <=> O2 [cytosol]

1295. oagd3 hs transport
   9-O-Acetylated GD3 [cytosol] <=> 9-O-Acetylated GD3 [extracellular space]

1296. oagt3 hs transport
   9-O-Acetylated GT3 [cytosol] <=> 9-O-Acetylated GT3 [extracellular space]

1297. Octanoate transport via diffusion
   octanoate (n-C8:0) [extracellular space] <=> octanoate (n-C8:0) [cytosol]

1298. xenobiotic transport
   Omeprazole c [extracellular space] <=> Omeprazole c [cytosol]

1299. xenobiotic transport
   naphthalene epoxide [extracellular space] <=> naphthalene epoxide [cytosol]

1300. 1-alkyl 2-acteylglycerol 3-phosphocholine transport
   1-alkyl 2-acteylglycerol 3-phosphocholine [extracellular space] <=> 1-alkyl 2-acteylglycerol 3-phosphocholine [cytosol]

1301. xenobiotic transport
   perillyl alcohol [extracellular space] <=> perillyl alcohol [cytosol]

1302. phosphatidylglycerol transport
   phosphatidylglycerol(1-) [extracellular space] <=> phosphatidylglycerol(1-) [cytosol]

1303. PHEACGLN extracellular transport via diffusion
   N(2)-phenylacetyl-L-glutamine [cytosol] <=> N(2)-phenylacetyl-L-glutamine [extracellular space]

1304. Phylloquinone transport
   H2O [cytosol] + ATP(4-) [cytosol] + phylloquinone [extracellular space] => H+ [cytosol] + ADP(3-) [cytosol] + phosphate [cytosol] + phylloquinone [cytosol]

1305. fatty acid transport via diffusion
   phytanate [extracellular space] <=> phytanate [cytosol]

1306. (R)-Pantetheine Amidohydrolase, EC 3.5.1.92
   H2O + pantetheine => (R)-Pantothenate + Cysteaminium; 2-sulfanylethanaminium  (extracellular space)

1307. Cysteamine:Oxygen Oxidoreductase, Extracellular, EC 1.13.11.19
   O2 + Cysteaminium; 2-sulfanylethanaminium => H+ + Hypotaurine; 2-Aminoethanesulfinic acid  (extracellular space)

1308. Progesterone transport
   progesterone [extracellular space] <=> progesterone [cytosol]

1309. diffusion of putriscine into the endothelial cells
   1,4-butanediammonium [extracellular space] <=> 1,4-butanediammonium [cytosol]

1310. fatty acid transport via diffusion
   pentadecanoate [extracellular space] <=> pentadecanoate [cytosol]

1311. pyridoxamine transport via diffusion
   Pyridoxamine [extracellular space] <=> Pyridoxamine [cytosol]

1312. pyridoxine transport via diffusion
   Pyridoxine [extracellular space] <=> Pyridoxine [cytosol]

1313. Pyridoxal transport
   Pyridoxal [extracellular space] <=> Pyridoxal [cytosol]

1314. transport of ubiquinol into lymph
   Ubiquinol-10 [cytosol] <=> Ubiquinol-10 [extracellular space]

1315. Vesicular transport
   ApoA1 [cytosol] <=> ApoA1 [extracellular space]

1316. ATP-binding Cassette (ABC) TCDB:3.A.1.208.9
   H2O [endoplasmic reticulum] + ATP(4-) [endoplasmic reticulum] + bis(beta-glucosyluronate)bilirubin [endoplasmic reticulum] => H+ [endoplasmic reticulum] + bis(beta-glucosyluronate)bilirubin [extracellular space] + ADP(3-) [endoplasmic reticulum] + phosphate [endoplasmic reticulum]

1317. Facilitated diffusion
   FAD [extracellular space] <=> FAD [cytosol]

1318. Diffusion
   Pyridoxal 5'-phosphate [extracellular space] <=> Pyridoxal 5'-phosphate [cytosol]

1319. Facilitated diffusion
   UTP [cytosol] <=> UTP [extracellular space]

1320. ATP-binding Cassette (ABC) TCDB:3.A.1.204.5
   H2O [endoplasmic reticulum] + cholesterol [endoplasmic reticulum] + ATP(4-) [endoplasmic reticulum] => H+ [endoplasmic reticulum] + cholesterol [extracellular space] + ADP(3-) [endoplasmic reticulum] + phosphate [endoplasmic reticulum]

1321. Free diffusion
   hydrosulfide [cytosol] <=> hydrosulfide [extracellular space]

1322. Facilitated diffusion
   Folate [extracellular space] => Folate [cytosol]

1323. Vesicular transport
   H2O [peroxisome] + taurocholic acid [peroxisome] + ATP(4-) [peroxisome] => H+ [peroxisome] + taurocholic acid [extracellular space] + phosphate [peroxisome] + ADP(3-) [peroxisome]

1324. Vesicular transport
   H2O [peroxisome] + ATP(4-) [peroxisome] + taurochenodeoxycholic acid [peroxisome] => H+ [peroxisome] + phosphate [peroxisome] + ADP(3-) [peroxisome] + taurochenodeoxycholic acid [extracellular space]

1325. Glycoside-Pentoside-Hexuronide (GPH):Cation Symporter TCDB:2.A.28.1.1
   2 Sodium (1+) [extracellular space] + taurochenodeoxycholic acid [extracellular space] => 2 Sodium (1+) [cytosol] + taurochenodeoxycholic acid [cytosol]

1326. ATP-binding Cassette (ABC) TCDB:3.A.1.201.2
   H2O [cytosol] + ATP(4-) [cytosol] + taurochenodeoxycholic acid [cytosol] => H+ [cytosol] + ADP(3-) [cytosol] + phosphate [cytosol] + taurochenodeoxycholic acid [extracellular space]

1327. bile acid intracellular transport
   taurochenodeoxycholic acid [extracellular space] <=> taurochenodeoxycholic acid [cytosol]

1328. Transport reaction
   Xanthurenic acid [cytosol] <=> Xanthurenic acid [extracellular space]

1329. ATP Exporter (ATP-E) TCDB:9.A.6.1.1
   ATP(4-) [cytosol] <=> ATP(4-) [extracellular space]

1330. Phosphopantetheine Adenylyltransferase, Extracellular, EC 2.7.7.3
   H+ + ATP(4-) + Pantetheine 4'-phosphate => Dephospho-CoA + Diphosphate(3-)  (extracellular space)

1331. Free diffusion
   formaldehyde [extracellular space] <=> formaldehyde [cytosol]

1332. Facilitated diffusion
   phosphate [cytosol] => phosphate [extracellular space]

1333. Utilized transport
   Reduced glutathione [cytosol] => Reduced glutathione [extracellular space]

1334. Utilized transport
   bilirubin(2-) [extracellular space] => bilirubin(2-) [cytosol]

1335. ATP-binding Cassette (ABC) TCDB:3.A.1.211.1
   H2O [cytosol] + ATP(4-) [cytosol] + GM4-pool [cytosol] => 2 H+ [cytosol] + ADP(3-) [cytosol] + phosphate [cytosol] + GM4-pool [extracellular space]

1336. ATP-binding Cassette (ABC) TCDB:3.A.1.208.15
   H2O [cytosol] + ATP(4-) [cytosol] + Reduced glutathione [cytosol] => H+ [cytosol] + ADP(3-) [cytosol] + phosphate [cytosol] + Reduced glutathione [extracellular space]

1337. ATP-binding Cassette (ABC) TCDB:3.A.1.208.7
   H2O [cytosol] + ATP(4-) [cytosol] + Urate [cytosol] => H+ [cytosol] + ADP(3-) [cytosol] + phosphate [cytosol] + Urate [extracellular space]

1338. ribitol transport via passive diffusion
   D-ribitol [cytosol] => D-ribitol [extracellular space]

1339. fatty acid retinol efflux
   fatty acid retinol [cytosol] => fatty acid retinol [extracellular space]

1340. fatty acid retinol efflux (9-cis)
   fatty acid 9-cis-retinol [cytosol] => fatty acid 9-cis-retinol [extracellular space]

1341. fatty acid retinol efflux (11-cis)
   fatty acid 11-cis-retinol [cytosol] => fatty acid 11-cis-retinol [extracellular space]

1342. retinoyl glucuronide efflux
   retinoyl glucuronide; all-trans-Retinoyl-beta-glucuronide [cytosol] => retinoyl glucuronide; all-trans-Retinoyl-beta-glucuronide [extracellular space]

1343. Retinol transport via faciliated diffusion
   All-trans-Retinol [extracellular space] => All-trans-Retinol [cytosol]

1344. ribose transport via diffusion
   D-ribose [extracellular space] <=> D-ribose [cytosol]

1345. ribose transport in via proton symporter
   H+ [extracellular space] + D-ribose [extracellular space] => H+ [cytosol] + D-ribose [cytosol]

1346. RTOTAL2 transport
   R total 2 position [extracellular space] <=> R total 2 position [cytosol]

1347. RTOTAL3 transport
   R total 3 position [extracellular space] <=> R total 3 position [cytosol]

1348. s2l2fn2m2masn transport, Golgi to extracellular
   PA6 [Golgi apparatus] => PA6 [extracellular space]

1349. Sarcosine transport (extracellular to cytosol)
   Sarcosine [extracellular space] => Sarcosine [cytosol]

1350. D-sorbitol transport, extracellular
   D-glucitol [cytosol] <=> D-glucitol [extracellular space]

1351. Exit of sulfocysteine into extra-cellular space
   S-Sulfo-L-cysteine [cytosol] <=> S-Sulfo-L-cysteine [extracellular space]

1352. sphingosylphosphorylcholine transport (diffusion)
   sphingosylphosphorylcholine [cytosol] <=> sphingosylphosphorylcholine [extracellular space]

1353. sph1p transport
   (2S,3R)-2-azaniumyl-3-hydroxyoctadecyl phosphate [cytosol] <=> (2S,3R)-2-azaniumyl-3-hydroxyoctadecyl phosphate [extracellular space]

1354. sphingosine-1-phosphate transport
   sphingosine 1-phosphate(1-) [cytosol] <=> sphingosine 1-phosphate(1-) [extracellular space]

1355. SPMTDe transport
   Spermidine [extracellular space] <=> Spermidine [cytosol]

1356. absorption for spermine across the basolateral side
   spermine(4+) [extracellular space] <=> spermine(4+) [cytosol]

1357. D-tagatose uptake via diffusion
   D-tagatose [extracellular space] => D-tagatose [cytosol]

1358. triacylglycerol transport
   triglyceride [extracellular space] <=> triglyceride [cytosol]

1359. xenobiotic transport
   paclitaxel [extracellular space] <=> paclitaxel [cytosol]

1360. Thiocyanate transport via diffusion (cytosol to extracellular)
   thiocyanate [cytosol] => thiocyanate [extracellular space]

1361. fatty acid transport via diffusion
   tetracosahexaenoate, n-3 [extracellular space] <=> tetracosahexaenoate, n-3 [cytosol]

1362. fatty acid transport via diffusion
   tetracosapentaenoic acid, n-3 [extracellular space] <=> tetracosapentaenoic acid, n-3 [cytosol]

1363. fatty acid transport via diffusion
   tetracosapentaenoic acid, n-6 [extracellular space] <=> tetracosapentaenoic acid, n-6 [cytosol]

1364. fatty acid transport via diffusion
   Tetracosatetraenoic acid (24:4n-6) [extracellular space] <=> Tetracosatetraenoic acid (24:4n-6) [cytosol]

1365. fatty acid transport via diffusion
   timnodonic acid C20:5, n-3 [extracellular space] <=> timnodonic acid C20:5, n-3 [cytosol]

1366. xenobiotic transport
   Tolbutamide c [extracellular space] <=> Tolbutamide c [cytosol]

1367. Triiodothyronine sulfate transport (diffusion)
   Triiodothyronine sulfate [cytosol] => Triiodothyronine sulfate [extracellular space]

1368. sulfonated testosterone transport
   testosterone sulfate [cytosol] <=> testosterone sulfate [extracellular space]

1369. Testosterone transport
   testosterone [extracellular space] <=> testosterone [cytosol]

1370. thromboxane A2 transport
   thromboxane A2(1-) [extracellular space] <=> thromboxane A2(1-) [cytosol]

1371. Tyramine O-sulfate transport (diffusion)
   Tyramine O-sulfate [cytosol] => Tyramine O-sulfate [extracellular space]

1372. urate export from cytosol
   Urate [cytosol] => Urate [extracellular space]

1373. fatty acid transport via diffusion
   trans-vaccenate [extracellular space] <=> trans-vaccenate [cytosol]

1374. Vitamin D2 release
   vitamin D2; ergocalciferol [cytosol] => vitamin D2; ergocalciferol [extracellular space]

1375. Vitamin D3 release
   Calciol; (+)-Vitamin D3 [cytosol] <=> Calciol; (+)-Vitamin D3 [extracellular space]

1376. xenobiotic transport
   omega hydroxy dodecanoate (n-C12:0) [extracellular space] <=> omega hydroxy dodecanoate (n-C12:0) [cytosol]

1377. xenobiotic transport
   omega hydroxy hexadecanoate (n-C16:0) [extracellular space] <=> omega hydroxy hexadecanoate (n-C16:0) [cytosol]

1378. omega hydroxy testosterone transport
   w hydroxy testosterone; 19-Hydroxytestosterone [cytosol] <=> w hydroxy testosterone; 19-Hydroxytestosterone [extracellular space]

1379. xenobiotic transport
   omega hydroxy tetradecanoate (n-C14:0) [extracellular space] <=> omega hydroxy tetradecanoate (n-C14:0) [cytosol]

1380. cholesterol ester transporter
   cholesterol ester [extracellular space] <=> cholesterol ester [cytosol]

1381. cholesterol ester transporter
   cholesterol ester [extracellular space] <=> cholesterol ester [cytosol]

1382. 24 trihydroxy cholesterol transport
   (24S)-7alpha,24-dihydroxycholesterol [cytosol] <=> (24S)-7alpha,24-dihydroxycholesterol [extracellular space]

1383. 25 trihydroxy cholesterol transport
   7alpha,25-dihydroxycholesterol [cytosol] <=> 7alpha,25-dihydroxycholesterol [extracellular space]

1384. 27 trihydroxy cholesterol transport
   7alpha,26-dihydroxycholesterol [cytosol] <=> 7alpha,26-dihydroxycholesterol [extracellular space]

1385. Xylitol transport via passive diffusion
   xylitol [extracellular space] <=> xylitol [cytosol]

1386. gamma-Tocopherol (Vit. E) transport
   gamma-tocopherol [extracellular space] => gamma-tocopherol [cytosol]

1387. fatty acid transport via diffusion
   Hexadecenoate (n-C16:1) [extracellular space] <=> Hexadecenoate (n-C16:1) [cytosol]
   Genes: (100774950) or (100774029)

1388. ATP-binding Cassette (ABC) TCDB:3.A.1.211.1
   H2O [cytosol] + ATP(4-) [cytosol] + Hexadecenoate (n-C16:1) [cytosol] => H+ [cytosol] + ADP(3-) [cytosol] + phosphate [cytosol] + Hexadecenoate (n-C16:1) [extracellular space]

1389. Histamine uniport
   histamium [extracellular space] <=> histamium [cytosol]
   Genes: (100763775) or (100761164)

1390. Histamine secretion via secretory vesicle (ATP driven)
   2 H2O [cytosol] + 2 ATP(4-) [cytosol] + 3 histamium [cytosol] => 2 H+ [cytosol] + 2 ADP(3-) [cytosol] + 2 phosphate [cytosol] + 3 histamium [extracellular space]
   Genes: (100774860) or (100755842)

1391. D-proline reversible transport via proton symport
   H+ [extracellular space] + D-proline [extracellular space] <=> H+ [cytosol] + D-proline [cytosol]
   Genes: (100765800) or (100766093)

1392. D-proline transport, extracellular
   D-proline [cytosol] <=> D-proline [extracellular space]

1393. thymidine transport in via sodium symport
   Sodium (1+) [extracellular space] + Thymidine [extracellular space] => Sodium (1+) [cytosol] + Thymidine [cytosol]
   Genes: (100751684) or (100774101)

1394. fatty acid transport
   tetradecanoate (n-C14:0) [extracellular space] <=> tetradecanoate (n-C14:0) [cytosol]
   Genes: (100774950) or (100774029)

1395. ATP-binding Cassette (ABC) TCDB:3.A.1.211.1
   H2O [cytosol] + tetradecanoate (n-C14:0) [cytosol] + ATP(4-) [cytosol] => H+ [cytosol] + ADP(3-) [cytosol] + phosphate [cytosol] + tetradecanoate (n-C14:0) [extracellular space]

1396. uridine transport in via sodium symport
   Sodium (1+) [extracellular space] + Uridine [extracellular space] => Sodium (1+) [cytosol] + Uridine [cytosol]
   Genes: (100751684) or (100774101)

1397. adenosine transport (1:2 Na/Adn cotransport)
   2 Sodium (1+) [extracellular space] + adenosine [extracellular space] => 2 Sodium (1+) [cytosol] + adenosine [cytosol]
   Genes: 100758335

1398. cytidine transport (1:2 Na/cytd cotransport)
   2 Sodium (1+) [extracellular space] + Cytidine [extracellular space] => 2 Sodium (1+) [cytosol] + Cytidine [cytosol]
   Genes: 100758335

1399. estrone-3-sulfate transport via sodium cotransport
   2 Sodium (1+) [extracellular space] + estrone 3-sulfate(1-) [extracellular space] => 2 Sodium (1+) [cytosol] + estrone 3-sulfate(1-) [cytosol]
   Genes: 100756998

1400. thymidine transport (1:2 Na/Thymd cotransport)
   2 Sodium (1+) [extracellular space] + Thymidine [extracellular space] => 2 Sodium (1+) [cytosol] + Thymidine [cytosol]
   Genes: 100758335

1401. uridine transport in via sodium symport (1:2)
   2 Sodium (1+) [extracellular space] + Uridine [extracellular space] => 2 Sodium (1+) [cytosol] + Uridine [cytosol]
   Genes: 100758335

1402. ATP-binding Cassette (ABC) TCDB:3.A.1.211.1
   H2O [cytosol] + Dodecanoate (n-C12:0) [cytosol] + ATP(4-) [cytosol] => H+ [cytosol] + ADP(3-) [cytosol] + phosphate [cytosol] + Dodecanoate (n-C12:0) [extracellular space]

1403. Proposed Fatty Acid Transporter (FAT) TCDB:4.C.1.1.5
   Dodecanoate (n-C12:0) [extracellular space] => Dodecanoate (n-C12:0) [cytosol]

1404. fatty acid transport via diffusion
   all-cis-icosa-8,11,14-trienoate [extracellular space] <=> all-cis-icosa-8,11,14-trienoate [cytosol]

1405. ATP-binding Cassette (ABC) TCDB:3.A.1.211.1
   H2O [cytosol] + ATP(4-) [cytosol] + all-cis-icosa-8,11,14-trienoate [cytosol] => H+ [cytosol] + ADP(3-) [cytosol] + phosphate [cytosol] + all-cis-icosa-8,11,14-trienoate [extracellular space]

1406. fatty acid transport via diffusion
   elaidate [extracellular space] <=> elaidate [cytosol]

1407. ATP-binding Cassette (ABC) TCDB:3.A.1.211.1
   H2O [cytosol] + ATP(4-) [cytosol] + elaidate [cytosol] => H+ [cytosol] + ADP(3-) [cytosol] + phosphate [cytosol] + elaidate [extracellular space]

1408. Linoleic acid (n-C18:2) transport in via diffusion
   linoleate [extracellular space] <=> linoleate [cytosol]

1409. ATP-binding Cassette (ABC) TCDB:3.A.1.211.1
   H2O [cytosol] + ATP(4-) [cytosol] + linoleate [cytosol] => H+ [cytosol] + ADP(3-) [cytosol] + phosphate [cytosol] + linoleate [extracellular space]

1410. fatty acid transport via diffusion
   alpha-linolenate [extracellular space] <=> alpha-linolenate [cytosol]

1411. ATP-binding Cassette (ABC) TCDB:3.A.1.211.1
   H2O [cytosol] + ATP(4-) [cytosol] + alpha-linolenate [cytosol] => H+ [cytosol] + ADP(3-) [cytosol] + phosphate [cytosol] + alpha-linolenate [extracellular space]

1412. fatty acid transport via diffusion
   gamma-linolenate [extracellular space] <=> gamma-linolenate [cytosol]

1413. ATP-binding Cassette (ABC) TCDB:3.A.1.211.1
   H2O [cytosol] + ATP(4-) [cytosol] + gamma-linolenate [cytosol] => H+ [cytosol] + ADP(3-) [cytosol] + phosphate [cytosol] + gamma-linolenate [extracellular space]

1414. fatty acid transport via diffusion
   Nervonate; cis-15-Tetracosenoate [extracellular space] <=> Nervonate; cis-15-Tetracosenoate [cytosol]

1415. fatty acid transport via diffusion
   octadecanoate (n-C18:0) [extracellular space] <=> octadecanoate (n-C18:0) [cytosol]

1416. fatty acid transport via diffusion
   octadecenoate (n-C18:1); cis-9-Octadecenoate [extracellular space] <=> octadecenoate (n-C18:1); cis-9-Octadecenoate [cytosol]

1417. ATP-binding Cassette (ABC) TCDB:3.A.1.211.1
   H2O [cytosol] + ATP(4-) [cytosol] + octadecenoate (n-C18:1); cis-9-Octadecenoate [cytosol] => H+ [cytosol] + ADP(3-) [cytosol] + phosphate [cytosol] + octadecenoate (n-C18:1); cis-9-Octadecenoate [extracellular space]

1418. Resistance-Nodulation-Cell Division (RND) TCDB:2.A.65.1.1
   Sodium (1+) [extracellular space] + bilirubin(2-) [extracellular space] => Sodium (1+) [cytosol] + bilirubin(2-) [cytosol]

1419. Concentrative Nucleoside Transporter (CNT) TCDB:2.A.41.2.3
   Sodium (1+) [extracellular space] + 2-deoxyadenosine [extracellular space] => Sodium (1+) [cytosol] + 2-deoxyadenosine [cytosol]

1420. Concentrative Nucleoside Transporter (CNT) TCDB:2.A.41.2.3
   Sodium (1+) [extracellular space] + 2'-deoxycytidine [extracellular space] => Sodium (1+) [cytosol] + 2'-deoxycytidine [cytosol]

1421. Concentrative Nucleoside Transporter (CNT) TCDB:2.A.41.2.4
   Sodium (1+) [extracellular space] + Deoxyguanosine [extracellular space] => Sodium (1+) [cytosol] + Deoxyguanosine [cytosol]

1422. Glycoside-Pentoside-Hexuronide (GPH):Cation Symporter TCDB:2.A.28.1.1
   2 Sodium (1+) [extracellular space] + taurolithocholate [extracellular space] => 2 Sodium (1+) [cytosol] + taurolithocholate [cytosol]

1423. Glycoside-Pentoside-Hexuronide (GPH):Cation Symporter TCDB:2.A.28.1.1
   2 Sodium (1+) [extracellular space] + glycolithocholate [extracellular space] => 2 Sodium (1+) [cytosol] + glycolithocholate [cytosol]

1424. Glycoside-Pentoside-Hexuronide (GPH):Cation Symporter TCDB:2.A.28.1.1
   2 Sodium (1+) [extracellular space] + tauroursodeoxycholate [extracellular space] => 2 Sodium (1+) [cytosol] + tauroursodeoxycholate [cytosol]

1425. Glycoside-Pentoside-Hexuronide (GPH):Cation Symporter TCDB:2.A.28.1.1
   2 Sodium (1+) [extracellular space] + glycoursodeoxycholate [extracellular space] => 2 Sodium (1+) [cytosol] + glycoursodeoxycholate [cytosol]

1426. Glycoside-Pentoside-Hexuronide (GPH):Cation Symporter TCDB:2.A.28.1.1
   2 Sodium (1+) [extracellular space] + sulfochenodeoxycholate [extracellular space] => 2 Sodium (1+) [cytosol] + sulfochenodeoxycholate [cytosol]

1427. ATP-binding Cassette (ABC) TCDB:3.A.1.211.1
   H2O [cytosol] + ATP(4-) [cytosol] + stearidonic acid C18:4, n-3 [cytosol] => H+ [cytosol] + ADP(3-) [cytosol] + phosphate [cytosol] + stearidonic acid C18:4, n-3 [extracellular space]

1428. fatty acid transport via diffusion
   stearidonic acid C18:4, n-3 [extracellular space] <=> stearidonic acid C18:4, n-3 [cytosol]

1429. Zinc (Zn2+)-Iron (Fe2+) Permease (ZIP), TCDB:2.A.55.2.3
   H+ [extracellular space] + Zinc [extracellular space] => H+ [cytosol] + Zinc [cytosol]

1430. Cation Diffusion Facilitator (CDF) TCDB:2.A.4.2.3
   Zinc [cytosol] => Zinc [extracellular space]

1431. Major Facilitator(MFS) TCDB:2.A.1.14.6
   Sodium (1+) [extracellular space] + phosphate [extracellular space] => phosphate [cytosol] + Sodium (1+) [cytosol]

1432. Concentrative Nucleoside Transporter (CNT) TCDB:2.A.41.2.3
   Sodium (1+) [extracellular space] + Deoxyuridine [extracellular space] => Sodium (1+) [cytosol] + Deoxyuridine [cytosol]

1433. Concentrative Nucleoside Transporter (CNT) TCDB:2.A.41.2.4
   Sodium (1+) [extracellular space] + Deoxyinosine [extracellular space] => Sodium (1+) [cytosol] + Deoxyinosine [cytosol]